84112.437 (emmamglass/ProbioticsAndWomensHealth): Reactions with no subsystem
Organism: Eggerthella lenta
86 reactions and 128 genes.
The model names genes by KEGG entries, such as bsca:BBSC_0437. These are probably homologs, not this organism's own genes.

1. N-Acetylmuramoyl-Ala amidohydrolase, EC 3.5.1.28
   N-Acetylmuramoyl-Ala + H2O ⇌ N-Acetyl-D-muramoate + L-Alanine  (cytosol)
   Genes: bsca:BBSC_0437 or capr:EQM14_14695 or lagl:BEN83_01795 or elm:ELI_3850 or sip:N597_08650 or roc:HF520_02550 or bacw:QR42_12145 or erz:ER308_10870

2. Protein biosynthesis
   0.5 L-Alanine + 0.25 L-Arginine + 0.5 L-Asparagine + 0.5 L-Aspartate + 0.05 L-Cysteine + 0.25 L-Glutamine + 0.5 L-Glutamate + 0.5 Glycine + 0.05 L-Histidine + 0.5 L-Isoleucine + 0.5 L-Leucine + 0.5 L-Lysine + 0.25 L-Methionine + 0.5 L-Phenylalanine + 0.25 L-Proline + 0.5 L-Serine + 0.5 L-Threonine + 0.05 L-Tryptophan + 0.25 L-Tyrosine + 0.5 L-Valine + H2O + 20 ATP → Protein biosynthesis + 20 ADP + 20 Phosphate  (cytosol)

3. Biomass Reaction
   0.4 Protein biosynthesis + 0.15 RNA transcription + 0.05 DNA replication + 0.05 Lipid + 0.2 Cofactor Pool + 20 H2O + 20 ATP → Biomass + 20 ADP + 20 Phosphate  (cytosol)

4. tRNA-guanine:queuine tRNA-ribosyltransferase, EC 2.4.2.29
   Base Q + tRNA guanine ⇌ tRNA queuine + Guanine  (cytosol)
   Genes: ele:Elen_0983 or psf:PSE_3210

5. Geranylgeranyl Reductase
   NADPH + 5 H+ + Geranylgeranyl diphosphate ⇌ NADP + Phytyl diphosphate  (cytosol)
   Genes: erf:FIU90_13875 or porl:BG023_112679

6. 2-Propyn-1-al:NAD+ oxidoreductase, EC 1.2.1.3
   2-Propyn-1-al + H2O + NAD ⇌ Propynoate + NADH + 2 H+  (cytosol)
   Genes: ele:Elen_1838 or ele:Elen_2479

7. 3'(2'),5'-BISPHOSPHATE-NUCLEOTIDASE-RXN, EC 3.1.3.7
   Adenosine 3-5-bisphosphate + H2O → Phosphate + AMP  (cytosol)
   Genes: cbo:CBO0656 or ele:Elen_1808 or dal:Dalk_2742 or kst:KSMBR1_2007

8. deoxycholoyl-CoA hydrolase, EC 3.1.2.26
   Deoxycholoyl-CoA + H2O → Deoxycholate + CoA + H+  (cytosol)
   Genes: ag:AAC45415 or ag:ACF20987

9. 4-(phosphonooxy)threonine:NAD oxidoreductase, EC 1.1.1.262
   NAD + 4-(Phosphonooxy)-threonine → NADH + CO2 + 3-Amino-2-oxopropyl phosphate  (cytosol)
   Genes: rhj:HZY79_12550

10. 2-oxoglutarate synthase, EC 1.2.7.3
   Succinyl-CoA + CO2 + H+ + Reducedferredoxin ⇌ CoA + 2-Oxoglutarate + Oxidizedferredoxin  (cytosol)
   Genes: ele:Elen_1706 or tpt:Tpet_0048 or ddf:DEFDS_0633 or ele:Elen_1704 or ele:Elen_1705 or ele:Elen_1703 or tmm:Tmari_1767

11. (FeFe)-hydrogenase, EC 1.12.7.2, 1.12.99.-
   2 H+ + 2 Reducedferredoxin ⇌ 2 Oxidizedferredoxin + H2  (cytosol)
   Genes: mfs:MFS40622_0822 or ppd:Ppro_3524 or rci:RCIX473 or the:GQS_07470

12. Zeta Carotene Hydrogen Donor Oxygen Oxidoreductase
   Neurosporene + H2 → zeta-Carotene  (cytosol)
   Genes: ele:Elen_2268

13. rxn41598_c, EC 1.18.6.2
   12 Reduced-ferredoxins + 40 H2O + 40 ATP + N2 ⇌ 12 Oxidized-ferredoxins + 40 ADP + 40 Phosphate + 2 NH3 + 26 H+ + 3 H2  (cytosol)

14. Pled, EC 2.7.7.65
   2 GTP ⇌ 2 PPi + 2 H+ + cdiGMP  (cytosol)
   Genes: wsu:WS0344 or tjr:TherJR_1765 or gpa:GPA_05350 or mpur:MARPU_09760 or mlg:CWB41_12510 or gpa:GPA_18190 or dsa:Desal_0543 or sdf:ACG33_12880 or ele:Elen_1925 or scl:sce2847 or caby:Cabys_1654 or pdx:Psed_6431 or acp:A2cp1_0150 or nde:NIDE0390 or eyy:EGYY_04760 or eat:EAT1b_1284 or nap:C3L23_00405 or gba:J421_2715 or gms:SOIL9_14150 or samy:DB32_004695 or mgm:Mmc1_2943 or kol:Kole_0593 or thig:FE785_10780

15. Phosphodiesterase (Misleading), EC 3.1.4.52
   cdiGMP + H2O ⇌ 5'-Phosphoguanylyl(3'->5')guanosine + H+  (cytosol)
   Genes: esc:Entcl_0775 or gxy:GLX_14440 or kna:B0W47_00985 or bpt:Bpet1368 or gxy:GLX_04210 or lbq:CKQ53_14005 or cak:Caul_4493 or pzu:PHZ_c0552

16. Monocarboxylic acid amide amidohydrolase, EC 3.5.1.4
   Monocarboxylic acid amide + H2O ⇌ NH3 + Carboxylic acid  (cytosol)
   Genes: lagg:B0E33_10030 or ele:Elen_0762 or ele:Elen_2995 or ele:Elen_2928

17. 2-Acylglycerol Acylhydrolase, EC 3.1.1.23
   2-Glyceride + H2O ⇌ Carboxylic acid + H+ + Glycerol  (cytosol)
   Genes: msq:BKP64_17560

18. cardiolipin synthase (periplasmic, n-C18:0)
   2 Phosphatidylglycerol dioctadecanoyl ⇌ cardiolipin tetraoctadecanoyl + Glycerol  (cytosol)

19. cardiolipin hydrolase (periplasm, n-C18:0)
   cardiolipin tetraoctadecanoyl + H2O ⇌ 1,2-dioctadecanoyl-sn-glycerol 3-phosphate + Phosphatidylglycerol dioctadecanoyl  (cytosol)

20. Phospholipase A2 (phosphatidate, n-C18:0) (periplasm), EC 3.1.1.4
   1,2-dioctadecanoyl-sn-glycerol 3-phosphate + H2O ⇌ ocdca + 1-octadecanoyl-sn-glycerol 3-phosphate + 2 H+  (cytosol)

21. Lysophospholipase L1 (2-acylglycerophosphotidate, n-C18:0) (periplasm), EC 3.1.1.5
   H2O + 1-octadecanoyl-sn-glycerol 3-phosphate ⇌ H+ + Glycerol-3-phosphate + ocdca  (cytosol)

22. glycerol-3-phosphate acyltransferase (C14:0), EC 2.3.1.15
   Glycerol-3-phosphate + Myristoyl-ACP ⇌ 1-tetradecanoyl-sn-glycerol 3-phosphate + ACP  (cytosol)

23. 1-tetradecanoyl-sn-glycerol 3-phosphate O-acyltransferase (n-C14:0), EC 2.3.1.51
   1-tetradecanoyl-sn-glycerol 3-phosphate + H+ + Myristoyl-ACP ⇌ 1,2-ditetradecanoyl-sn-glycerol 3-phosphate + ACP  (cytosol)

24. acetate:[acyl-carrier-protein] ligase (AMP-forming), EC 6.2.1.35
   ATP + Acetate + ACP ⇌ PPi + AMP + H+ + Acetyl-ACP  (cytosol)

25. CDP-Diacylglycerol pyrophostatase (n-C14:0), EC 3.6.1.26
   CDP-1,2-ditetradecanoylglycerol + H2O ⇌ 1,2-ditetradecanoyl-sn-glycerol 3-phosphate + CMP + H+  (cytosol)

26. diacylglycerol kinase (n-C14:0), EC 2.7.1.107
   ATP + 1,2-Diacyl-sn-glycerol ditetradecanoyl ⇌ ADP + 1,2-ditetradecanoyl-sn-glycerol 3-phosphate  (cytosol)

27. Phosphatidylglycerol synthase (n-C14:0), EC 2.7.8.5
   Glycerol-3-phosphate + CDP-1,2-ditetradecanoylglycerol ⇌ CMP + Phosphatidylglycerophosphate ditetradecanoyl  (cytosol)

28. Lipid composition
   0.005 Phosphatidylglycerophosphate ditetradecanoyl + 0.005 Phosphatidylglycerophosphate dihexadecanoyl + 0.005 Phosphatidylglycerol dioctadecanoyl + 0.005 Diglucosyl-1,2 dipalmitoylglycerol + 0.005 Diglucosyl-1,2 dimyristoylglycerol + 0.005 Monoglucosyl-1,2 dipalmitoylglycerol + 0.005 Monoglucosyl-1,2 dimyristoylglycerol → Lipid  (cytosol)

29. Phosphatidylglycerol synthase (n-C16:0), EC 2.7.8.5
   Glycerol-3-phosphate + CDP-1,2-dihexadecanoylglycerol ⇌ CMP + Phosphatidylglycerophosphate dihexadecanoyl  (cytosol)

30. Lysophospholipase L2 (2-acylglycerophosphotidate, n-C16:0), EC 3.1.1.5
   H2O + 2-hexadecanoyl-sn-glycerol 3-phosphate ⇌ 2 H+ + Glycerol-3-phosphate + Palmitate  (cytosol)

31. Phospholipase A1 (phosphatidate, n-C16:0) (periplasm), EC 3.1.1.32
   H2O + 1,2-dihexadecanoyl-sn-glycerol 3-phosphate ⇌ 2-hexadecanoyl-sn-glycerol 3-phosphate + H+ + Palmitate  (cytosol)

32. UDP-glucose:ditrans,octacis-undecaprenyl-phosphate glucose phosphotransferase, EC 2.7.8.31
   (2Z,6Z,10Z,14Z,18Z,22Z,26Z,30Z,34E,38E)-3,7,11,15,19,23,27,31,35,39,43-undecamethyltetratetraconta-2,6,10,14,18,22,26,30,34,38,42-undecaen-1-yl phosphate + UDP-glucose ⇌ alpha-D-Glucopyranosyl-diphospho-ditrans,octacis-undecaprenol + UMP  (cytosol)
   Genes: bfs:BF9343_2695 or bic:LMTR13_09660 or btho:Btheta7330_02882 or hpel:HZS54_06045

33. acetyl-CoA:phosphinothricin N-acetyltransferase, EC 2.3.1.183
   L-2-Amino-4-(hydroxymethylphosphinyl)butanoate + Acetyl-CoA ⇌ N-Acetylphinothricin + CoA + H+  (cytosol)
   Genes: sxi:SXIM_43020

34. CTP:tRNA cytidylyltransferase, EC 2.7.7.72
   tRNA with a 3' cytidine + CTP ⇌ tRNA with a 3' CC + PPi + H+  (cytosol)
   Genes: ele:Elen_2057 or sth:STH1805

35. ATP:tRNA adenylyltransferase, EC 2.7.7.72
   tRNA with a 3' CC + ATP ⇌ tRNA with a 3' CCA end + PPi + H+  (cytosol)
   Genes: ele:Elen_2057 or sth:STH1805

36. dTDPglucose 4-epimerase, EC 5.1.3.2
   dTDPglucose ⇌ dTDP-galactose  (cytosol)
   Genes: mtho:MOTHE_c06240 or ele:Elen_3079

37. ATP:adenylylsulfate 3'-phosphotransferase, EC 2.7.1.25
   Adenylylselenate + ATP ⇌ 3'-Phosphoadenylylselenate + ADP + H+  (cytosol)
   Genes: pmob:HG718_01310 or ocm:CBP12_04055 or gdj:Gdia_3126 or rpe:RPE_1761 or rpc:RPC_4017 or taz:TREAZ_1731

38. 2-dehydro-L-idonate:NADP+ 5-oxidoreductase, EC 1.1.1.274
   2-Dehydro-D-galactonate + NADP ⇌ 2,5-diketo-D-gluconate + NADPH + H+  (cytosol)
   Genes: sct:SCAT_p0714 or lpg:BB562_03450

39. Udp-N-Acetyl-D-Galactosamine:D-Glucuronyl-N-Acetyl-1,3-Beta-D-Galactosaminylproteoglycan Beta-1,4-N-Acetylgalactosaminyltransferase, EC 2.4.1.175
   D-Glucuronyl-N-acetyl-1,3-beta-D-galactosaminylproteoglycan + UDP-N-acetyl-D-galactosamine ⇌ N-Acetyl-beta-D-galactosaminyl-1,4-beta-D-glucuronyl-N-acetyl-1,3- beta-D-galactosaminylproteoglycan + UDP  (cytosol)
   Genes: ifl:C1H71_08995 or this:HZT40_01845 or ag:BAC00523

40. Alpha-D-Glucuronate:N-Acetyl-Beta-D-Galactosaminyl-(1->4)-Beta-D-Glucuronosyl-Proteoglycan 3-Beta-Glucuronosyltransferase, EC 2.4.1.226
   N-Acetyl-beta-D-galactosaminyl-(1->4)-beta-D- glucuronosylproteoglycan + UDPglucuronate ⇌ beta-D-Glucuronosyl-(1->3)-N-acetyl-beta-D-galactosaminyl-(1->4)- beta-D-glucuronosylproteoglycan + UDP  (cytosol)
   Genes: ifl:C1H71_08995 or this:HZT40_01845 or ag:BAC00523

41. O3-Acetyl-L-serine acetate-lyase (adding hydrogen sulfide), EC 2.5.1.47, 2.5.1.49
   H2S2O3 + O-Acetyl-L-serine + trdrd ⇌ L-Cysteine + Acetate + H+ + Sulfite + trdox  (cytosol)
   Genes: aeq:AEQU_1955 or ele:Elen_0295 or ele:Elen_2286

42. Hydrogen Sulfide Nadp Oxidoreductase
   3 H2O + NADP + H2S ⇌ NADPH + 5 H+ + Sulfite  (cytosol)
   Genes: psyt:DSAG12_03221 or cls:CXIVA_00490 or ttm:Tthe_0147 or cace:CACET_c04130 or rpc:RPC_0660

43. Methanol Hydrogen Peroxide Oxidoreductase, EC 1.11.1.21, 1.11.1.6, 1.11.1.7
   Methanol + H2O2 → Formaldehyde + 2 H2O  (cytosol)
   Genes: ele:Elen_0128

44. Reduced-Riboflavin:Nad+ Oxidoreductase, EC 1.5.1.30, 1.5.1.41
   NADH + 2 H+ + Riboflavin ⇌ Reduced riboflavin + NAD  (cytosol)
   Genes: ldb:Ldb2060 or ceh:CEW89_04060

45. Fadh2:Nad+ Oxidoreductase, EC 1.5.1.37
   NADH + FAD + H+ ⇌ NAD + FADH2  (cytosol)
   Genes: ldb:Ldb2060 or ceh:CEW89_04060

46. glutathione-disulfide reductase, EC 1.8.1.7
   NADH + H+ + Oxidized glutathione ⇌ NAD + 2 GSH  (cytosol)
   Genes: llm:llmg_2331

47. ATP:N-acetyl-D-glucosamine 1-phosphotransferase, EC 2.7.1.162
   N-Acetyl-beta-D-glucosamine + ATP ⇌ 2-acetamido-2-deoxy-1-O-phosphonato-alpha-D-glucopyranose + ADP + H+  (cytosol)
   Genes: labp:FJ695_01545 or mro:MROS_1678

48. Acylphosphatase, EC 3.6.1.7
   H2O + 1,3-Bisphospho-D-glycerate → Phosphate + H+ + 3-Phosphoglycerate  (cytosol)
   Genes: tna:CTN_1147

49. [enzyme]-S-sulfanylcysteine:tRNA-uridine sulfurtransferase(ATP-hydrolysing), EC 2.8.1.4
   tRNA uridine + C15812 + ATP ⇌ tRNA containing s2U + C15811 + PPi + AMP  (cytosol)
   Genes: ele:Elen_2520

50. GDP-mannose:D-Glc-beta-(1->4)-Glc-alpha-1-diphospho-ditrans,octacis-undecaprenol 3-alpha-mannosyltransferase, EC 2.4.1.252
   D-Glc-beta-(1->4)-Glc-alpha-1-diphospho-ditrans,octacis-undecaprenol + GDP-mannose ⇌ D-Man-alpha-(1->3)-D-Glc-beta-(1->4)-D-Glc-alpha-1-diphospho-ditrans,octacis-undecaprenol + GDP  (cytosol)
   Genes: fes:HER31_17020

51. NADH:(quinone-acceptor) oxidoreductase, EC 1.6.5.2
   Vitamin K + NADH + H+ ⇌ Reduced Vitamin K + NAD  (cytosol)
   Genes: ele:Elen_0321 or spdr:G6053_23755 or dwd:DSCW_49790

52. (3R)-3-hydroxyacyl-CoA hydro-lyase, EC 4.2.1.119
   (R)-3-Hydroxyacyl-CoA ⇌ trans-2-Enoyl-CoA + H2O  (cytosol)
   Genes: pcay:FRD00_09620

53. 3-Methyl-2-Oxobutanoate:Lipoamide Oxidoreductase(Decarboxylating And Acceptor-2-Methylpropanoylating), EC 1.2.4.4
   Lipoamide + H+ + 3-Methyl-2-oxobutanoate → S-(2-Methylpropionyl)-dihydrolipoamide + CO2  (cytosol)
   Genes: nba:CUN60_05185

54. 2-oxoisovalerate dehydrogenase, putative / 3-methyl-2-oxobutanoate dehydrogenase, putative / branched-chain alpha-keto acid dehydrogenase E1 alpha subunit, putative, EC 1.2.4.4
   2-Oxo-3-methylvalerate + H+ + Lipoamide ⇌ S-(2-Methylbutanoyl)-dihydrolipoamide + CO2  (cytosol)
   Genes: nba:CUN60_05185

55. (S)-2-Acetolactate pyruvate-lyase (carboxylating), EC 2.2.1.6
   2-Hydroxyethyl-ThPP + Pyruvate ⇌ TPP + (2S)-2-hydroxy-2-methyl-3-oxobutanoate  (cytosol)
   Genes: ele:Elen_1876 or ele:Elen_1877

56. (S)-2-Aceto-2-hydroxybutanoate pyruvate-lyase (carboxylating), EC 2.2.1.6
   2-Oxobutyrate + 2-Hydroxyethyl-ThPP ⇌ TPP + 2-Aceto-2-hydroxybutanoate  (cytosol)
   Genes: ele:Elen_1876 or ele:Elen_1877

57. 2-Acetolactate pyruvate-lyase (carboxylating), EC 2.2.1.6
   Pyruvate + 2-Hydroxyethyl-ThPP ⇌ TPP + ALCTT  (cytosol)
   Genes: ele:Elen_1876 or ele:Elen_1877

58. Atp:L-Selenomethione S-Adenosyltransferase, EC 2.5.1.6
   H2O + ATP + Selenomethionine ⇌ Se-Adenosylselenomethionine + Phosphate + PPi + H+  (cytosol)
   Genes: ele:Elen_1306

59. Os03g0599800 protein, EC 5.4.99.30
   UDP-L-arabinofuranose ⇌ UDP-L-arabinose  (cytosol)
   Genes: ele:Elen_1727

60. rxn03282, EC 1.1.1.1
   5beta-Cholestane-3alpha,7alpha,26-triol + NAD ⇌ NADH + H+ + 3alpha,7alpha-Dihydroxy-5beta-cholestan-26-al  (cytosol)
   Genes: ele:Elen_2478

61. 3alpha,7alpha-Dihydroxy-5beta-cholestan-26-al:NAD+ oxidoreductase, EC 1.2.1.3
   3alpha,7alpha-Dihydroxy-5beta-cholestan-26-al + H2O + NAD ⇌ 3alpha,7alpha-Dihydroxy-5beta-cholestanate + NADH + 2 H+  (cytosol)
   Genes: ele:Elen_1838 or ele:Elen_2479

62. Se-Adenosylselenohomocysteine hydrolase, EC 3.3.1.1
   Se-Adenosylselenohomocysteine + H2O ⇌ Selenohomocysteine + Adenosine  (cytosol)
   Genes: ele:Elen_1209

63. Histidinol dehydrogenase, EC 1.1.1.23
   H2O + 2 NAD + L-Histidinol ⇌ 2 NADH + 3 H+ + L-Histidine  (cytosol)
   Genes: ele:Elen_1079

64. Nicotinate Nucleotide Pyrophosphate Phosphoribosyltransferase Carboxylating
   H+ + 5 PRPP + 3 Quinolinate → 6 PPi + 13 CO + 3 Nicotinate ribonucleotide  (cytosol)
   Genes: meq:MSWHS_2567

65. R05617_c
   14 Farnesylfarnesylgeraniol + 37 1-4-Dihydroxy-2-naphthoate ⇌ 27 CO2 + 14 PPi + 135 H+ + 47 2dmmq7  (cytosol)
   Genes: ele:Elen_1594

66. Purine-Nucleoside:Phosphate Ribosyltransferase, EC 2.4.2.1
   Purine + Ribose 1-phosphate → Nebularine + Phosphate  (cytosol)
   Genes: ele:Elen_1889

67. Aconitate Hydratase, Glyoxysome, EC 4.2.1.3
   Citrate ⇌ Isocitrate  (cytosol)
   Genes: ele:Elen_2333

68. (2S)-2-amino-4-deoxychorismate:FMN oxidoreductase, EC 1.3.99.24
   2-amino-2-deoxyisochorismic acid + FMN → 2-Amino-3-[(1-carboxyethenyl)oxy]benzoate + H+ + FMNH2  (cytosol)
   Genes: sgb:WQO_33810

69. RXN-10033
   NH3 + H+ + 5-Dehydroquinate → 4 H2O + ABEE  (cytosol)

70. Cofactor Pool
   0.005 Mn2+ + 0.005 Ca2+ + 0.005 BIOT + 0.005 PAN + 0.005 Pyridoxol + 0.005 Folate + 0.005 Nicotinamide + 0.005 ABEE + 0.005 Riboflavin + 0.005 Thiamin + 0.005 Co2+ + 0.005 Mg + 0.005 Na+ + 0.005 Fe2+ + 0.005 K+ + 0.005 Cl- + 0.005 Acetyl-CoA + 0.0005 CoA + 0.0005 FAD + 0.005 NAD + 0.005 NADH + 0.005 NADP + 0.005 NADPH + 0.005 ATP + 0.005 ADP + 0.5 Phosphate + 0.005 PPi + 0.005 GTP + 0.005 GDP → Cofactor Pool  (cytosol)

71. hydroxylamine:ubiquinone oxidoreductase, EC 1.7.3.4
   H2O + Hydroxylamine + 2 Q ⇌ Nitrite + 2 QH2  (cytosol)

72. Nitrite:(acceptor) oxidoreductase, EC 1.7.99.4
   H2O + Nitrite + 2 Cytochrome c3+ ⇌ 2 Cytochrome c2+ + Nitrate + 3 H+  (cytosol)
   Genes: ele:Elen_1739 or dap:Dacet_0086

73. Ferrocytochrome C Oxygen Oxidoreductase
   3 O2 + 12 H+ + 4 Cytochrome c2+ ⇌ 6 H2O + 4 Cytochrome c3+  (cytosol)

74. diacylglycerol kinase (n-C16:0), EC 2.7.1.107
   1,2-Diacyl-sn-glycerol dihexadecanoyl + ATP ⇌ 1,2-dihexadecanoyl-sn-glycerol 3-phosphate + ADP  (cytosol)

75. CDP-Diacylglycerol pyrophostatase (n-C16:0), EC 3.6.1.26
   CDP-1,2-dihexadecanoylglycerol + H2O ⇌ CMP + H+ + 1,2-dihexadecanoyl-sn-glycerol 3-phosphate  (cytosol)

76. myristoyl-UDP-glucosyltransferase (monoglucosyl)
   1,2-Diacyl-sn-glycerol ditetradecanoyl + UDP-glucose ⇌ UDP + Monoglucosyl-1,2 dimyristoylglycerol  (cytosol)

77. myristoyl-UDP-glucosyltransferase (diglucosyl)
   UDP-glucose + Monoglucosyl-1,2 dimyristoylglycerol ⇌ UDP + Diglucosyl-1,2 dimyristoylglycerol  (cytosol)

78. Sodium Pump, EC 3.6.3.9, 7.2.2.l
   H2O [extracellular] + ATP [cytosol] + 2 K+ [extracellular] + 3 Na+ [extracellular] ⇌ 2 K+ [cytosol] + ADP [cytosol] + Phosphate [cytosol] + H+ [cytosol] + 3 Na+ [cytosol]

79. palmitoyl-UDP-glucosyltransferase (monoglucosyl)
   UDP-glucose + 1,2-Diacyl-sn-glycerol dihexadecanoyl ⇌ UDP + Monoglucosyl-1,2 dipalmitoylglycerol  (cytosol)

80. palmitoyl-UDP-glucosyltransferase (diglucosyl)
   UDP-glucose + Monoglucosyl-1,2 dipalmitoylglycerol ⇌ UDP + Diglucosyl-1,2 dipalmitoylglycerol  (cytosol)

81. RNA transcription
   0.5 CTP + 0.5 UTP + 2 ATP + 0.5 GTP + H2O → RNA transcription + 2 ADP + 2 Phosphate + PPi  (cytosol)

82. Fatty acid oxidation (octadecanoate)
   8 NADH + PPi + AMP + 9 Acetyl-CoA + 9 H+ + 8 FADH2 → 8 H2O + ATP + 8 NAD + 9 CoA + 8 FAD + ocdca  (cytosol)

83. DNA replication
   dATP + 0.5 dCTP + TTP + 0.5 dGTP + 4 ATP + H2O → DNA replication + 4 ADP + 4 Phosphate + PPi  (cytosol)

84. biotin carboxylase, EC 6.3.4.14
   ATP + H2CO3 + Holo-[carboxylase] ⇌ Carboxybiotin-carboxyl-carrier protein + ADP + Phosphate + H+  (cytosol)
   Genes: ele:Elen_2541 or ele:Elen_0175

85. Acetyl-Coa Carboxylase (Biotin-Dependent), EC 6.4.1.2
   Acetyl-CoA + Carboxybiotin-carboxyl-carrier protein ⇌ Malonyl-CoA + Holo-[carboxylase]  (cytosol)
   Genes: lfr:LC40_0226

86. B-Ketoacyl Synthetase (Palmitate, N-C16:0)
   14 NADPH + Acetyl-CoA + 20 H+ + 7 Malonyl-CoA → 6 H2O + 14 NADP + 8 CoA + 7 CO2 + Palmitate  (cytosol)